One subsystem of H. lacustris strain nies (asaldivar93/haematococcus_lacustris), a genome-scale metabolic model of an organism or community that the file does not name: 3 reactions and 1 gene.
The model file names no subsystems; reactions are grouped by the subsystem or pathway that their identifiers have in BiGG, VMH, KEGG or MetaCyc, so a group may be only a fragment of its pathway.

reaction | equation | compartment | EC | gene rule | PMID
ferrocytochrome c recycle, chloroplast | 2 Ferricytochrome c + NADH ⇌ 2 Ferrocytochrome c + H+ + NAD+ | chloroplast | - | - | -
ferrocytochrome b5 recycle, cytosol | 2 Ferricytochrome b5 + NADH ⇌ 2 Ferrocytochrome b5 + H+ + NAD+ | cytoplasm | - | - | -
electron transfer flavoprotein | Electron transfer flavoprotein oxidized + FADH2 → Electron transfer flavoprotein reduced + FAD | mitochondrion | - | GFH11005.1 | -

Subsystem: G_Cofactor recycling